A KEGG organism pathway
Organism: Streptococcus suis TL13 (serotype 16) (Prokaryotes > Bacteria > Bacilli > Streptococcus)
Genes are placed on KEGG's reference pathway by orthology. The organism may not use every step.

Reaction sequence 1
(1) Ascorbate => L-Ascorbate 6-phosphate. Protein N(pi)-phospho-L-histidine + Ascorbate <=> Protein histidine + L-Ascorbate 6-phosphate (R07671, EC 2.7.1.194). Catalysed by ascorbate PTS system EIIA or EIIAB component: TL13_1863; ascorbate PTS system EIIB component: TL13_1864; ascorbate PTS system EIIC component: TL13_1865.
(2) L-Ascorbate 6-phosphate => 3-Dehydro-L-gulonate 6-phosphate. L-Ascorbate 6-phosphate + H2O <=> 3-Dehydro-L-gulonate 6-phosphate (R07677, EC 3.1.1.-). Catalysed by L-ascorbate 6-phosphate lactonase: ulaG (TL13_1857).
(3) 3-Dehydro-L-gulonate 6-phosphate => L-Xylulose 5-phosphate. 3-Dehydro-L-gulonate 6-phosphate + H+ <=> L-Xylulose 5-phosphate + CO2 (R07125, EC 4.1.1.85). Catalysed by 3-dehydro-L-gulonate-6-phosphate decarboxylase: ulaD (TL13_1862).
(4) L-Xylulose 5-phosphate => L-Ribulose 5-phosphate. L-Ribulose 5-phosphate <=> L-Xylulose 5-phosphate (R03244, EC 5.1.3.22). Catalysed by L-ribulose-5-phosphate 3-epimerase: TL13_1861.
(5) L-Ribulose 5-phosphate <=> D-Xylulose 5-phosphate (R05850, EC 5.1.3.4). Catalysed by L-ribulose-5-phosphate 4-epimerase: araD (TL13_1860).

Further reactions
  beta-D-Glucuronoside => D-Glucuronate. H2O + beta-D-Glucuronoside <=> D-Glucuronate + Alcohol (R01478, EC 3.2.1.31). Catalysed by beta-glucuronidase: uidA (TL13_0802).

Compounds on the reference map, across all species
Pyruvate; 2-Oxoglutarate; UDP-glucose; Ascorbate; GDP-mannose; myo-Inositol; UDP-glucuronate; D-Glucuronate; D-Arabinose; D-Xylulose 5-phosphate; L-Arabinose; D-Galacturonate; 2,5-Dioxopentanoate; L-Arabinonate; D-Tagaturonate; UDP-D-galacturonate; 3-Dehydro-L-gulonate; D-Arabinono-1,4-lactone; 5-Dehydro-4-deoxy-D-glucarate; 2-Dehydro-3-deoxy-L-arabinonate; L-Gulonate; D-Glucarate; D-Arabinonate; D-Galactarate; L-Gulono-1,4-lactone; Monodehydroascorbate; L-Ribulose 5-phosphate; L-Arabinono-1,4-lactone; L-Galactono-1,4-lactone; 2-Hydroxy-3-oxopropanoate; Threonate; L-Galactose; GDP-L-galactose; D-Glucuronolactone; beta-D-Glucuronoside; 3-Dehydro-L-threonate; L-xylo-Hexulonolactone; L-Xylulose 5-phosphate; 2-Dehydro-3-deoxy-D-xylonate; 2-Dehydro-3-deoxy-D-glucarate; 1-Phospho-alpha-D-galacturonate; (4R,5S)-4,5,6-Trihydroxy-2,3-dioxohexanoate; D-Glucuronate 1-phosphate; L-Xylonate; L-Lyxonate; Dehydroascorbate; Dehydro-D-arabinono-1,4-lactone; 3-Dehydro-L-gulonate 6-phosphate; L-Gulose; L-Gulose 1-phosphate; GDP-L-gulose; beta-L-Galactose 1-phosphate; L-Galactonate; L-Ascorbate 6-phosphate; D-Galactaro-1,5-lactone; D-Galactaro-1,4-lactone; L-Galactono-1,5-lactone

This pathway is Ascorbate and aldarate metabolism - Streptococcus suis TL13 (serotype 16).
KEGG pathway ssut00053
Class: Metabolism > Carbohydrate metabolism

Modules complete in this genome
  Ascorbate degradation, ascorbate => D-xylulose-5P (M00550)

Related pathways
  Citrate cycle (TCA cycle); Pentose and glucuronate interconversions; Fructose and mannose metabolism; Amino sugar and nucleotide sugar metabolism; Glyoxylate and dicarboxylate metabolism
